One subsystem of B_fragilis (behzadk/ParaGEM), a genome-scale metabolic model of an organism or community that the file does not name: 7 reactions and 13 genes.
The model file names no subsystems; reactions are grouped by the subsystem or pathway that their identifiers have in BiGG, VMH, KEGG or MetaCyc, so a group may be only a fragment of its pathway.

- ATP [cytosol] + H2O [cytosol] + Calcium [extracellular space] -> ADP [cytosol] + Calcium [cytosol] + H+ [cytosol] + Phosphate [cytosol]. Calcium transport via ABC system (EC 3.6.3.8), encoded by CAH09823_1.
- H+ + NADH + Ubiquinone-8 -> NAD+ + Ubiquinol-8 in the cytosol. NADH dehydrogenase (ubiquinone-8 ), encoded by CAH06529_1 or CAH07313_1.
- 2-Demethylmenaquinone 8 + H+ + NADH -> 2-Demethylmenaquinol 8 + NAD+ in the cytosol. NADH dehydrogenase (demethylmenaquinone-8 & 0 protons), encoded by CAH07313_1.
- H2O + Pyruvate + Ubiquinone-8 -> Acetate + CO2 + Ubiquinol-8 in the cytosol. Pyruvate oxidase, encoded by CAH08912_1.
- H+ + NADPH + Oxidized thioredoxin -> NADP+ + Reduced thioredoxin in the cytosol. Thioredoxin reductase (NADPH) (EC 1.8.1.9), encoded by CAH06694_1 or CAH06929_1 or CAH08355_1 or CAH08710_1 or CAH08711_1 or (CAH06389_1 and CAH06694_1) or (CAH06694_1 and CAH08390_1) or (CAH06694_1 and CAH08711_1).
- 2 H+ [cytosol] + Menaquinol 8 [cytosol] + 0.5 O2 [cytosol] -> H2O [cytosol] + Menaquinone 8 [cytosol] + 2 H+ [periplasm]. Cytochrome oxidase bd (menaquinol-8: 2 protons) (periplasm), encoded by CAH07635_1 and CAH07636_1.
- H+ + Menaquinone 8 + NADH -> Menaquinol 8 + NAD+ in the cytosol. NADH dehydrogenase (menaquinone-8 & 0 protons), encoded by CAH07313_1.

Genes: CAH09823_1, CAH07635_1, CAH07636_1, CAH07313_1, CAH06529_1, CAH08912_1, CAH06694_1, CAH06929_1, CAH08355_1, CAH08710_1, CAH08711_1, CAH06389_1, CAH08390_1

Subsystem: Oxidative Phosphorylation